SRR9275002.asm1 (Gibbons-Lab/2021_microbiome_course_data): genome-scale metabolic model of an organism or community that the file does not name
File SRR9275002.asm1.xml.gz in the GitHub repository Gibbons-Lab/2021_microbiome_course_data.
Description: This model was built with CarveMe version 1.5.1

The model has 2226 reactions, 1416 metabolites and 553 genes. Metabolites by compartment: cytosol 964, extracellular space 232, periplasm 220.
The model file names no subsystems; reactions are grouped by the subsystem or pathway that their identifiers have in BiGG, VMH, KEGG or MetaCyc, so a group may be only a fragment of its pathway.

Subsystems (reactions, genes):
- Exchange and demand reactions: 231, 0
- Transport, Inner Membrane: 204, 96
- Transport: 165, 106
- Alternate Carbon Metabolism: 107, 76
- Cofactor and Prosthetic Group Biosynthesis: 103, 71
- Glycerophospholipid metabolism: 94, 9
- Nucleotide Salvage Pathway: 83, 45
- Transport, Outer Membrane Porin: 79, 1
- PHAs Metabolism: 73, 1
- Fatty Acid Metabolism: 65, 12
- Cell Envelope Biosynthesis: 48, 22
- Transport, extracellular: 46, 30
- Reactions with no subsystem: 45, 29
- Inorganic Ion Transport and Metabolism: 44, 39
- Amino Acid Metabolism: 40, 24
- Arginine and proline metabolism: 33, 21
- Membrane Lipid Metabolism: 33, 4
- Purine and Pyrimidine Biosynthesis: 28, 32
- Methionine Metabolism: 28, 22
- Glycolysis / Gluconeogenesis: 23, 25
- Tyrosine, Tryptophan, and Phenylalanine Metabolism: 23, 25
- Valine, leucine, and isoleucine metabolism: 20, 16
- Transport, Outer Membrane: 19, 0
- Cofactor and Prosthetic Group Metabolism: 19, 16
- Amino acids and related molecules: 17, 10
- Histidine metabolism: 16, 13
- Threonine and Lysine Metabolism: 16, 19
- Butanoate metabolism: 15, 9
- Nucleotide Metabolism: 14, 14
- Pentose phosphate pathway: 14, 12
- Murein Recycling: 13, 8
- Cysteine Metabolism: 13, 13
- Pyruvate metabolism: 13, 16
- Citric Acid Cycle: 13, 16
- Oxidative Phosphorylation: 13, 18
- Starch and sucrose metabolism: 13, 12
- Folate Metabolism: 13, 13
- ATP-driven transport: 12, 14
- Purine metabolism: 11, 10
- Alternate Carbon and Nitrogen source, Amines and Polyamines Metabolism: 11, 2
- Glycine and Serine Metabolism: 10, 16
- Xenobiotic tolerance: 10, 1
- Carbohydrates and related molecules: 9, 5
- Glycine, serine and threonine metabolism: 8, 8
- Polyprenyl Metabolism: 8, 3
- Metabolite Repair: 8, 1
- Nucleotides and nucleic acids: 8, 3
- Fructose and mannose metabolism: 7, 8
- Alanine and Aspartate Metabolism: 7, 12
- Secondary transporters: 7, 4
- Fatty acid activation: 7, 6
- Lipid Metabolism: 7, 3
- Glutamate metabolism: 7, 12
- Transport, ABC system: 6, 9
- Pentose and glucuronate interconversions: 6, 3
- Nitrogen metabolism: 6, 3
- Valine, leucine and isoleucine degradation: 6, 4
- Iron uptake and metabolism: 6, 2
- Transport of unknown mechanism: 5, 0
- Redox Metabolism: 5, 6
- Pyrimidine metabolism: 5, 4
- Folate biosynthesis: 5, 3
- Vitamins and Cofactor Biosynthesis: 5, 1
- Murein Biosynthesis: 5, 4
- Fatty Acid Degradation: 4, 7
- Thiamine metabolism: 4, 2
- Methylglyoxal Metabolism: 4, 8
- Aromatic Compound degradation: 4, 2
- Transport, solvent extrusion: 4, 2
- Glyoxylate and dicarboxylate metabolism: 4, 4
- Glyoxylate Metabolism: 4, 3
- Sterol Biosynthesis: 4, 1
- Fatty acid synthesis: 4, 1
- Xylan Metabolism: 4, 2
- Anaplerotic Reactions: 4, 5
- Central Metabolism: 3, 3
- Alanine, aspartate and glutamate metabolism: 3, 2
- Lysine metabolism: 3, 4
- Amino acid metabolism: Valine, Leucine and Isoleucine biosynthesis: 3, 3
- Lysine biosynthesis: 3, 3
- Nucleotides: 3, 1
- Purine metabolism (De novo): 3, 4
- Tryptophan metabolism: 3, 5
- Nicotinate and nicotinamide metabolism: 3, 2
- NAD Metabolism: 3, 2
- Phosphate and sulfur: 3, 0
- PEP-dependent transporter: 3, 2
- Galactose metabolism: 3, 2
- Carbohydrate Metabolism: 3, 1
- Vitamin B6 metabolism: 3, 1
- Cell Wall/Membrane/Envelope Metabolism: 3, 2
- Ubiquinone and other terpenoid-quinone biosynthesis: 2, 0
- Riboflavin metabolism: 2, 2
- Selenoamino acid metabolism: 2, 2
- Stickland Reaction: 2, 2
- Glycerolipid metabolism: 2, 7
- Lysine degradation: 2, 0
- Other Amino Acid Metabolism: 2, 4
- One carbon pool by folate: 2, 1
- Pyrimidine catabolism: 2, 2
- Alternate Carbon, Ascorbate and Aldarate Metabolism: 2, 1
- Cholesterol metabolism: 2, 2
- Energy Production and Conversion: 2, 1
- Glucan Metabolism: 2, 2
- Lipids: 2, 1
- Mannan Metabolism: 2, 0
- Terpenoid backbone biosynthesis: 2, 1
- Inositol phosphate metabolism: 2, 1
- Propanoate metabolism: 2, 2
- Mannitol Metabolism: 2, 1
- Sulfur metabolism: 2, 0
- Channel-type facilitator: 2, 2
- Biomass and maintenance functions: 2, 1
- TCA cycle: 2, 3
- Gluconeogenesis: 2, 1
- Phosphonate and phosphate metabolism: 2, 1
- Inorganic polyphosphates metabolism: 2, 1
- Aminosugar metabolism: 2, 2
- 1 2 Propanediol Catabolism: 1, 0
- Pantothenate and CoA biosynthesis: 1, 0
- Aromatic Compounds Degradation, B Ketoadipate pathway: 1, 0
- Benzoate degradation: 1, 0
- Urea cycle and metabolism of amino groups: 1, 1
- Aromatic Acid Breakdown: 1, 1
- Aminosugars metabolism: 1, 1
- Alternate Carbon, Butanediol Metabolism: 1, 1
- Pyruvate Met: 1, 1
- aminophosphonate metabolism: 1, 0
- Coenzymes and prosthetic groups: 1, 1
- Amino acid metabolism: Cysteine and Methionine metabolism: 1, 1
- IMP Biosynthesis: 1, 2
- Ubiquinone Biosynthesis: 1, 0
- Phenylalanine, tyrosine and tryptophan biosynthesis: 1, 2
- beta-Alanine metabolism: 1, 1
- Cofactor and Prosthetic Group Biosynthesis, Pantothenate and CoA Biosynthesis: 1, 1
- Alternate Carbon and Nitrogen source, Dipeptide Metabolism: 1, 1
- Cell Envelope Biosynthesis, Cellulose Metabolism: 1, 1
- Other function: 1, 1
- Carbon metabolism: 1, 0
- Alternate Carbon and Nitrogen source, Ectoine Metabolism: 1, 1
- Methionine Salvage: 1, 0
- Membrane bioenergetics: 1, 0
- Glutathione metabolism: 1, 1
- Hydrogen production: 1, 0
- Phenylacetyl-CoA pathway: 1, 1
- Sulfite metabolism: 1, 0
- Citrate cycle (TCA cycle): 1, 1
- Fatty acid elongation: 1, 1
- L-alpha-aminoadipic acid (L-AAA) biosynthesis: 1, 0
- Laminarine Metabolism: 1, 2
- Cysteine and methionine metabolism: 1, 0
- Other: 1, 0
- NO3 transport: 1, 0
- Nitrite metabolism: 1, 1
- ORN transport: 1, 1
- Phenylalanine metabolism: 1, 0
- Aromatic Compounds Degradation, Phenylacetyl CoA Catabolom: 1, 0
- Pyruvate metabolism/TCA Reactions: 1, 1
- Calvin cycle/Pentose phosphate pathway: 1, 1
- Translation: 1, 2
- Raffinose Metabolism: 1, 1
- Alternate Carbon source: 1, 1
- Oxidoreduction of electron transfer metabolites: 1, 1
- Thiamin Biosynthesis: 1, 1
- Peptidoglycan Metabolism: 1, 1

Biomass reaction Biomass reaction: 0.000223 10-Formyltetrahydrofolate + 0.513689 L-Alanine + 0.000223 S-Adenosyl-L-methionine + 0.295792 L-Arginine + 0.241055 L-Asparagine + 0.241055 L-Aspartate + 54.1248 ATP + 0.005205 Calcium + 0.005205 Chloride + 0.000576 Coenzyme A + 0.0001 Co2+ + 0.133508 CTP + 0.000709 Copper + 0.09158 L-Cysteine + 0.026166 DATP + 0.027017 DCTP + 0.027017 DGTP + 0.026166 DTTP + 0.000223 Flavin adenine dinucleotide oxidized + 0.006715 Fe2+ + 0.007808 Iron (Fe3+) + 0.26316 L-Glutamine + 0.26316 L-Glutamate + 0.612638 Glycine + 0.215096 GTP + 48.6015 H2O + 0.094738 L-Histidine + 0.290529 L-Isoleucine + 0.195193 Potassium + 0.450531 L-Leucine + 0.343161 L-Lysine + 0.153686 L-Methionine + 0.008675 Magnesium + 0.000223 5,10-Methylenetetrahydrofolate + 0.000691 Manganese + 0.0001 Menaquinol 8 + 0.001831 Nicotinamide adenine dinucleotide + 0.000447 Nicotinamide adenine dinucleotide phosphate + 0.185265 L-Phenylalanine + 0.221055 L-Proline + 0.000223 Pyridoxal 5'-phosphate + 0.000223 Riboflavin C17H20N4O6 + 0.215792 L-Serine + 0.004338 Sulfate + 0.000223 5,6,7,8-Tetrahydrofolate + 0.000223 Thiamine diphosphate + 0.253687 L-Threonine + 0.056843 L-Tryptophan + 0.137896 L-Tyrosine + 0.1 Undecaprenyl-diphospho-N-acetylmuramoyl-(N-acetylglucosamine)-L-ala-D-glu-meso-2,6-diaminopimeloyl-D-ala-D-ala + 0.144104 UTP + 0.423162 L-Valine + 0.000341 Zinc => 53.95 ADP + 53.95 H+ + 53.9457 Phosphate + 0.773903 Diphosphate